Organism: Homo sapiens
Category: Metabolic

Summary
A triglyceride (TG, triacylglycerol, TAG, or triacylglyceride) is an ester derived from glycerol and three fatty acids. Triglycerides are the main constituents of body fat in humans and other animals, as well as vegetable fat. They are also present in the blood to enable the bidirectional transference of adipose fat and blood glucose from the liver, and are a major component of human skin oils. (Wikipedia) De novo biosynthesis of triglycerides is also known as the phosphatidic acid pathway, and it is mainly associated with the liver and adipose tissue. All membrane-localized enzymes are coloured dark green in the image. First, dihydroxyacetone phosphate (or glycerone phosphate) from glycolysis is used by the cytosolic enzyme glycerol-3-phosphate dehydrogenase [NAD(+)] to synthesize sn-glycerol 3-phosphate. Second, the mitochondrial outer membrane enzyme glycerol-3-phosphate acyltransferase esterifies an acyl-group to the sn-1 position of sn-glycerol 3-phosphate to form 1-acyl-sn-glycerol 3-phosphate (lysophosphatidic acid or LPA). The next three steps are localized to the endoplasmic reticulum membrane. The enzyme 1-acyl-sn-glycerol-3-phosphate acyltransferase converts LPA into phosphatidic acid (1,2-diacyl-sn-glycerol 3-phosphate) by esterifying an acyl-group to the sn-2 position of the glycerol backbone. Next, magnesium-dependent phosphatidate phosphatase catalyzes the conversion of phosphatidic acid into diacylglycerol. Last, the enzyme diacylglycerol O-acyltransferase synthesizes triacylglycerol from diacylglycerol and a fatty acyl-CoA.

Steps
1. NADH + Dihydroxyacetone phosphate + Hydrogen Ion => NAD + Glycerol 3-phosphate; enzyme: Glycerol-3-phosphate dehydrogenase [NAD(+)], cytoplasmic (GPD1)
2. Tetracosanoyl-CoA + Glycerol 3-phosphate => Coenzyme A + LPA(24:0/0:0); enzyme: Glycerol-3-phosphate acyltransferase 1, mitochondrial (GPAM)
3. Linoleoyl-CoA + LPA(24:0/0:0) => Coenzyme A + PA(24:0/18:2(9Z,12Z)); enzyme: 1-acyl-sn-glycerol-3-phosphate acyltransferase alpha (AGPAT1)
4. Water + PA(24:0/18:2(9Z,12Z)) => DG(24:0/18:2(9Z,12Z)/0:0) + Phosphate; enzyme: Phosphatidate phosphatase LPIN1 (LPIN1)
5. DG(24:0/18:2(9Z,12Z)/0:0) + alpha-Linolenoyl-CoA => Coenzyme A + TG(24:0/18:2(9Z,12Z)/18:3(9Z,12Z,15Z)); enzyme: Diacylglycerol O-acyltransferase 1 (DGAT1)

Linked pathways
Glycolysis via Dihydroxyacetone phosphate

Proteins
Glycerol-3-phosphate acyltransferase 1, mitochondrial (GPAM, Q9HCL2); Glycerol-3-phosphate dehydrogenase [NAD(+)], cytoplasmic (GPD1, P21695); 1-acyl-sn-glycerol-3-phosphate acyltransferase alpha (AGPAT1, Q99943); Diacylglycerol O-acyltransferase 1 (DGAT1, O75907); Phosphatidate phosphatase LPIN1 (LPIN1, Q14693)

Metabolites
Coenzyme A; DG(24:0/18:2(9Z,12Z)/0:0); Dihydroxyacetone phosphate; Glycerol 3-phosphate; Hydrogen Ion; LPA(24:0/0:0); Linoleoyl-CoA; NAD; NADH; PA(24:0/18:2(9Z,12Z)); Phosphate; TG(24:0/18:2(9Z,12Z)/18:3(9Z,12Z,15Z)); Tetracosanoyl-CoA; Water; alpha-Linolenoyl-CoA

References
PMID 18238778, PMID 21873652, PMID 16214399, PMID 8944226, PMID 24549054, PMID 7772607, PMID 14702039, PMID 17974005

Pathway: De Novo Triacylglycerol Biosynthesis TG(24:0/18:2(9Z,12Z)/18:3(9Z,12Z,15Z)) (SMP0020402, PW021277)